AGORA 1.03 Dorea longicatena DSM 13814: Urea cycle
Organism: Dorea longicatena DSM 13814
5 reactions and 5 genes.

- Acetyl-CoA + L-glutamate(1-) -> N-acetyl-L-glutamate(2-) + Coenzyme A + proton in the cytosol. N-acetylglutamate synthase (EC 2.3.1.1), encoded by 411462.6.peg.2731 or 411462.6.peg.2732.
- 2-acetamido-5-oxopentanoate + Nicotinamide adenine dinucleotide phosphate + hydrogenphosphate <-> N-acetyl-L-gamma-glutamyl phosphate(3-) + proton + Nicotinamide adenine dinucleotide phosphate - reduced in the cytosol. N-acetyl-g-glutamyl-phosphate reductase (EC 1.2.1.38), encoded by 411462.6.peg.2733.
- L-Glutamate 5-semialdehyde -> 1-Pyrroline-5-carboxylate + Water + proton in the cytosol. L-Glutamate 5-Semialdehyde Dehydratase (Spontaneous), no gene assigned.
- Carbamoyl phosphate + Ornithine <-> L-citrulline + proton + hydrogenphosphate in the cytosol. ornithine carbamoyltransferase (EC 2.1.3.3), encoded by 411462.6.peg.2476.
- proton + Ornithine -> carbon dioxide + Putrescine in the cytosol. Ornithine Decarboxylase (EC 4.1.1.17), encoded by 411462.6.peg.2597.

Genes: 411462.6.peg.2731, 411462.6.peg.2732, 411462.6.peg.2733, 411462.6.peg.2476, 411462.6.peg.2597